A KEGG organism pathway
Organism: Klebsiella pneumoniae 30684/NJST258_2 (Prokaryotes > Bacteria > Enterobacteria > Klebsiella)
Projected from a reference pathway through KEGG orthologs, so not all of it need apply to this organism.

Reaction sequence 1
1. D-Glyceraldehyde 3-phosphate + Pyruvate <=> 1-Deoxy-D-xylulose 5-phosphate. Pyruvate + D-Glyceraldehyde 3-phosphate <=> 1-Deoxy-D-xylulose 5-phosphate + CO2 (R05636, EC 2.2.1.7). Catalysed by 1-deoxy-D-xylulose-5-phosphate synthase: KPNJ2_04273.
2. 1-Deoxy-D-xylulose 5-phosphate => 2-C-Methyl-D-erythritol 4-phosphate. 2-C-Methyl-D-erythritol 4-phosphate + NADP+ <=> 1-Deoxy-D-xylulose 5-phosphate + NADPH + H+ (R05688, EC 1.1.1.267). Catalysed by 1-deoxy-D-xylulose-5-phosphate reductoisomerase: KPNJ2_04486.
3. 2-C-Methyl-D-erythritol 4-phosphate => 4-(Cytidine 5'-diphospho)-2-C-methyl-D-erythritol. 2-C-Methyl-D-erythritol 4-phosphate + CTP <=> 4-(Cytidine 5'-diphospho)-2-C-methyl-D-erythritol + Diphosphate (R05633, EC 2.7.7.60). Catalysed by 2-C-methyl-D-erythritol 4-phosphate cytidylyltransferase: KPNJ2_01161.
4. 4-(Cytidine 5'-diphospho)-2-C-methyl-D-erythritol => 2-Phospho-4-(cytidine 5'-diphospho)-2-C-methyl-D-erythritol. 4-(Cytidine 5'-diphospho)-2-C-methyl-D-erythritol + ATP <=> 2-Phospho-4-(cytidine 5'-diphospho)-2-C-methyl-D-erythritol + ADP (R05634, EC 2.7.1.148). Catalysed by 4-diphosphocytidyl-2-C-methyl-D-erythritol kinase: KPNJ2_02166.
5. 2-Phospho-4-(cytidine 5'-diphospho)-2-C-methyl-D-erythritol => 2-C-Methyl-D-erythritol 2,4-cyclodiphosphate. 2-Phospho-4-(cytidine 5'-diphospho)-2-C-methyl-D-erythritol <=> 2-C-Methyl-D-erythritol 2,4-cyclodiphosphate + CMP (R05637, EC 4.6.1.12). Catalysed by 2-C-methyl-D-erythritol 2,4-cyclodiphosphate synthase: KPNJ2_01162.
6. 2-C-Methyl-D-erythritol 2,4-cyclodiphosphate => 1-Hydroxy-2-methyl-2-butenyl 4-diphosphate. 2-C-Methyl-D-erythritol 2,4-cyclodiphosphate + 2 Reduced ferredoxin <=> 1-Hydroxy-2-methyl-2-butenyl 4-diphosphate + H2O + 2 Oxidized ferredoxin (R08689, EC 1.17.7.1). Catalysed by (E)-4-hydroxy-3-methylbut-2-enyl-diphosphate synthase: KPNJ2_01461. Alternatively: 1-Hydroxy-2-methyl-2-butenyl 4-diphosphate + H2O + Oxidized flavodoxin <=> 2-C-Methyl-D-erythritol 2,4-cyclodiphosphate + Reduced flavodoxin (R10859, EC 1.17.7.3). Catalysed by (E)-4-hydroxy-3-methylbut-2-enyl-diphosphate synthase: KPNJ2_01461.
7. 1-Hydroxy-2-methyl-2-butenyl 4-diphosphate => Isopentenyl diphosphate. 1-Hydroxy-2-methyl-2-butenyl 4-diphosphate + 2 Reduced ferredoxin + 2 H+ <=> Isopentenyl diphosphate + 2 Oxidized ferredoxin + H2O (R05884, EC 1.17.7.4). Catalysed by 4-hydroxy-3-methylbut-2-en-1-yl diphosphate reductase: KPNJ2_04672.
8. Isopentenyl diphosphate <=> Dimethylallyl diphosphate (R01123, EC 5.3.3.2). Catalysed by isopentenyl-diphosphate Delta-isomerase: KPNJ2_00951.

Reaction sequence 2 (genes listed for only part of it)
1. Dimethylallyl diphosphate + Isopentenyl diphosphate => Geranyl diphosphate. Dimethylallyl diphosphate + Isopentenyl diphosphate <=> Diphosphate + Geranyl diphosphate (R01658, EC 2.5.1.1). Catalysed by farnesyl diphosphate synthase: KPNJ2_04272.
2. Geranyl diphosphate + Isopentenyl diphosphate => trans,trans-Farnesyl diphosphate. Geranyl diphosphate + Isopentenyl diphosphate <=> Diphosphate + trans,trans-Farnesyl diphosphate (R02003, EC 2.5.1.10). Catalysed by farnesyl diphosphate synthase: KPNJ2_04272.
3. trans,trans-Farnesyl diphosphate + Isopentenyl diphosphate => Geranylgeranyl diphosphate. Reaction R02061. No gene is listed for this step.

Further reactions
Acetyl-CoA <=> Acetoacetyl-CoA. 2 Acetyl-CoA <=> CoA + Acetoacetyl-CoA (R00238, EC 2.3.1.9). Catalysed by acetyl-CoA C-acetyltransferase: KPNJ2_01005, KPNJ2_02373, KPNJ2_02762.
trans-Anhydromevalonate 5-phosphate => Isopentenyl phosphate. trans-Anhydromevalonate 5-phosphate <=> Isopentenyl phosphate + CO2 (R12895, EC 4.1.1.126). Catalysed by flavin prenyltransferase: KPNJ2_01607, KPNJ2_01172.
1-Hydroxy-2-methyl-2-butenyl 4-diphosphate => Dimethylallyl diphosphate. Dimethylallyl diphosphate + 2 Oxidized ferredoxin + H2O <=> 1-Hydroxy-2-methyl-2-butenyl 4-diphosphate + 2 Reduced ferredoxin + 2 H+ (R08210, EC 1.17.7.4). Catalysed by 4-hydroxy-3-methylbut-2-en-1-yl diphosphate reductase: KPNJ2_04672.
trans,trans-Farnesyl diphosphate => di-trans,poly-cis-Undecaprenyl diphosphate. trans,trans-Farnesyl diphosphate + 8 Isopentenyl diphosphate <=> di-trans,poly-cis-Undecaprenyl diphosphate + 8 Diphosphate (R06447, EC 2.5.1.31). Catalysed by undecaprenyl diphosphate synthase: KPNJ2_04485.
trans,trans-Farnesyl diphosphate => all-trans-Octaprenyl diphosphate. trans,trans-Farnesyl diphosphate + 5 Isopentenyl diphosphate <=> all-trans-Octaprenyl diphosphate + 5 Diphosphate (R09248, EC 2.5.1.90). Catalysed by octaprenyl-diphosphate synthase: KPNJ2_00592.

Name of this pathway: Terpenoid backbone biosynthesis - Klebsiella pneumoniae 30684/NJST258_2
KEGG pathway kps00900
Class: Metabolism > Metabolism of terpenoids and polyketides

Terpenoids, also known as isoprenoids, are a large class of natural products consisting of isoprene (C5) units. There are two biosynthetic pathways, the mevalonate pathway and the non-mevalonate pathway or the MEP/DOXP pathway, for the terpenoid building blocks: isopentenyl diphosphate (IPP) and dimethylallyl diphosphate (DMAPP). The action of prenyltransferases then generates higher-order building blocks: geranyl diphosphate (GPP), farsenyl diphosphate (FPP), and geranylgeranyl diphosphate (GGPP), which are the precursors of monoterpenoids (C10), sesquiterpenoids (C15), and diterpenoids (C20), respectively. Condensation of these building blocks gives rise to the precursors of sterols (C30) and carotenoids (C40). The MEP/DOXP pathway is absent in higher animals and fungi, but in green plants the MEP/DOXP and mevalonate pathways co-exist in separate cellular compartments. The MEP/DOXP pathway, operating in the plastids, is responsible for the formation of essential oil monoterpenes and linalyl acetate, some sesquiterpenes, diterpenes, and carotenoids and phytol. The mevalonate pathway, operating in the cytosol, gives rise to triterpenes, sterols, and most sesquiterpenes.

Modules complete in this genome
C10-C20 isoprenoid biosynthesis, bacteria (M00364)
C5 isoprenoid biosynthesis, non-mevalonate pathway (M00096)
